Riboflavin metabolism in an organism or community that the file does not name
Subsystem of bg11-EX_photon_e478.046-treatment_1h_31.5Context_Model (extrevaro/e-merlin), a genome-scale metabolic model of an organism or community that the file does not name. It holds 3 reactions and 3 genes.
The model file names no subsystems; reactions are grouped by the subsystem or pathway that their identifiers have in BiGG, VMH, KEGG or MetaCyc, so a group may be only a fragment of its pathway.

1. Acid phosphatase (FMN), EC 3.1.3.102, 3.1.3.2
   H2O + FMN C17H19N4O9P -> Phosphate + Riboflavin C17H20N4O6  (cytosol)
   Genes: SGL_RS18120

2. GTP cyclohydrolase II
   3 H2O + GTP C10H12N5O14P3 -> 2 H+ + Diphosphate + 2 5 Diamino 6 hydroxy 4 5 phosphoribosylamino pyrimidine C9H14N5O8P + Formate  (cytosol)
   Genes: SGL_RS10240

3. Diaminohydroxyphosphoribosylaminopyrimidine deaminase
   H2O + H+ + 2 5 Diamino 6 hydroxy 4 5 phosphoribosylamino pyrimidine C9H14N5O8P -> Ammonium + 5-Amino-6-(5'-phosphoribosylamino)uracil  (cytosol)
   Genes: SGL_RS13965

Genes: SGL_RS18120, SGL_RS10240, SGL_RS13965